AGORA 1.03 Aerococcus viridans ATCC 11563: Methionine and cysteine metabolism
Organism: Aerococcus viridans ATCC 11563
21 reactions and 18 genes.

- 5 Methyltetrahydropteroyltri L glutamate + S-Adenosyl-L-homocysteine + H+ ⇌ S-Adenosyl-L-methionine + Tetrahydropteroyltri L glutamate in the cytosol. Methyltransferase, encoded by g.2789.peg.854 or g.2789.peg.983.
- S-Adenosyl-L-homocysteine + H2O ⇌ Adenine + S-Ribosyl-L-homocysteine in the cytosol. S-adenosylhomocysteine nucleosidase reversible (EC 3.2.2.9), encoded by g.2789.peg.418 and g.2789.peg.418.
- H2O + S-Ribosyl-L-homocysteine → L-homocysteine + D-ribose in the cytosol. ribosylhomocysteinase, no gene assigned.
- O-Acetyl-L-homoserine + Reduced thioredoxin + thiosulfate(2-) ⇌ acetate + H+ + L-homocysteine + Sulfite + Oxidized thioredoxin in the cytosol. O-Acetyl-L-homoserine acetate-lyase, encoded by 655812.3.peg.327.
- O-Acetyl-L-serine + Reduced thioredoxin + thiosulfate(2-) ⇌ acetate + L-cysteine + H+ + Sulfite + Oxidized thioredoxin in the cytosol. cysteine synthase (Thiosulfate), encoded by 655812.3.peg.322 or 655812.3.peg.698 or 655812.3.peg.859.
- O-Acetyl-L-homoserine + L-cysteine → acetate + L-cystathionine + H+ in the cytosol. O-Acetyl-L-homoserine succinate-lyase (adding cysteine) (EC 2.5.1.48), encoded by 655812.3.peg.796.
- L-cystathionine + H2O → 2-Oxobutanoate + L-cysteine + Ammonium in the cytosol. Cystathionine G-Lyase (EC 4.4.1.1), no gene assigned.
- H2O + O-Succinyl-L-homoserine ⇌ 2-Oxobutanoate + H+ + Ammonium + Succinate in the cytosol. O-succinylhomoserine lyase (elimination), reversible (EC 2.5.1.48, 4.2.99.9, 4.3.1), encoded by g.2789.peg.1146.
- L-cysteine + O-Succinyl-L-homoserine ⇌ L-cystathionine + H+ + Succinate in the cytosol. O-succinylhomoserine lyase reversible, encoded by 655812.3.peg.796.
- L-homocysteine + L-serine → L-cystathionine + H2O in the cytosol. Cystathionine Beta-Synthase (EC 4.2.1.22), no gene assigned.
- 5 Methyltetrahydropteroyltri L glutamate + L-homocysteine → L-methionine + Tetrahydropteroyltri L glutamate in the cytosol. 5 methyltetrahydropteroyltriglutamate homocysteine S methyltransferase, encoded by 655812.3.peg.1284.
- ATP + H2O + L-methionine → S-Adenosyl-L-methionine + phosphate + Diphosphate in the cytosol. Methionine Adenosyltransferase (EC 2.5.1.6), encoded by g.2789.peg.1608.
- S-Ribosyl-L-homocysteine → 4,5-dihydroxy-2,3-pentanedione + L-homocysteine in the cytosol. S-ribosylhomocysteine cleavage enzyme (EC 4.4.1.21), encoded by g.2789.peg.45.
- Acetyl-CoA + L-homoserine ⇌ O-Acetyl-L-homoserine + CoA in the cytosol. homoserine O-trans-acetylase (EC 2.3.1.31), encoded by g.2789.peg.989.
- O-Acetyl-L-homoserine + Hydrogen sulfide → acetate + H+ + L-homocysteine in the cytosol. O-acetylhomoserine (thiol)-lyase (EC 2.5.1.49), encoded by 655812.3.peg.327.
- L-homoserine + Succinyl-CoA → CoA + O-Succinyl-L-homoserine in the cytosol. homoserine O-succinyltransferase (EC 2.3.1.46), encoded by 655812.3.peg.269.
- Hydrogen sulfide + O-Succinyl-L-homoserine → H+ + L-homocysteine + Succinate in the cytosol. O-succinylhomoserine lyase (H2S), irreversible (EC 2.5.1.-, 2.5.1.48), encoded by 655812.3.peg.796.
- 3-Mercaptolactate + NAD+ ⇌ H+ + 3-mercaptopyruvate + NADH in the cytosol. 3-Mercaptolactate:NAD+ Oxidoreductase, encoded by g.2789.peg.440 or g.2789.peg.1435.
- Acetyl-CoA + L-serine → O-Acetyl-L-serine + CoA in the cytosol. Serine acetyltransferase (EC 2.3.1.30), encoded by 655812.3.peg.697.
- O-Acetyl-L-serine + Hydrogen sulfide → acetate + L-cysteine + H+ in the cytosol. cysteine synthase (EC 2.5.1.47, 2.5.1.65), encoded by 655812.3.peg.322 or 655812.3.peg.698 or 655812.3.peg.859.
- 2-keto-4-methylthiobutyrate + L-glutamate(1-) → 2-Oxoglutarate + L-methionine in the cytosol. 2-keto-4-methylthiobutyrate transamination (EC 2.6.1.5, 2.6.1.57), encoded by g.2789.peg.1093.

Genes: g.2789.peg.854, g.2789.peg.983, g.2789.peg.418, 655812.3.peg.327, 655812.3.peg.322, 655812.3.peg.698, 655812.3.peg.859, g.2789.peg.989, 655812.3.peg.269, g.2789.peg.440, g.2789.peg.1435, g.2789.peg.1608, 655812.3.peg.796, 655812.3.peg.1284, g.2789.peg.45, 655812.3.peg.697, g.2789.peg.1146, g.2789.peg.1093